Rhamnolipid Biosynthesis RL(14:1(3-OH,7Z)/10:0(3-OH)) (PW123754)

Organism: Pseudomonas aeruginosa
Category: Metabolic

Reactions among these elements
1. 2 (3R)-3-Hydroxyacyl-[acyl-carrier protein]  + Water => HAA(14:1(3-OH,7Z)/10:0(3-OH)) + Hydrogen Ion + 2 [Acyl-carrier protein]; enzyme: Rhamnosyltransferase subunit A (rhlA)
2. Glucose 6-phosphate <=> Glucose 1-phosphate; enzyme: Phosphomannomutase/phosphoglucomutase (algC)
3. Thymidine 5'-triphosphate + Glucose 1-phosphate => dTDP-D-glucose + Pyrophosphate; enzyme: Glucose-1-phosphate thymidylyltransferase
4. dTDP-D-glucose => dTDP-4-dehydro-6-deoxy-D-glucose + Water; enzyme: dTDP-glucose 4,6-dehydratase
5. dTDP-4-dehydro-6-deoxy-D-glucose <=> dTDP-4-dehydro-β-L-rhamnose; enzyme: dTDP-4-dehydrorhamnose 3,5-epimerase (rmlC)
6. dTDP-4-dehydro-β-L-rhamnose + NADPH + Hydrogen Ion => NADP + dTDP-β-L-rhamnose; enzyme: dTDP-4-Dehydrorhamnose reductase, dTDP-4-dehydrorhamnose reductase

Proteins
Phosphomannomutase/phosphoglucomutase (algC, P26276); dTDP-4-dehydrorhamnose 3,5-epimerase (rmlC, Q7AYQ8); dTDP-4-dehydrorhamnose 3,5-epimerase (rmlC, Q9HU21); 3-(3-Hydroxydecanoyloxy)decanoate synthase (rhlA, Q51559); Glucose-1-phosphate thymidylyltransferase; dTDP-glucose 4,6-dehydratase; dTDP-4-dehydrorhamnose reductase; Rhamnosyltransferase chain B; Rhamnosyltransferase 2

Genes in the diagram
rmlA, rmlB, rmlD, rhlB, rhlC

Metabolites
(3R)-3-Hydroxyacyl-[acyl-carrier protein] ; [ACP]; [Acyl-carrier protein]; diRL(14:1(3-OH,7Z)/10:0(3-OH)); dTDP-4-dehydro-6-deoxy-D-glucose; dTDP-4-dehydro-β-L-rhamnose; dTDP-D-glucose; dTDP-β-L-rhamnose; Fatty acid; Glucose 1-phosphate; Glucose 6-phosphate; HAA(14:1(3-OH,7Z)/10:0(3-OH)); Hydrogen Ion; Magnesium; monoRL(14:1(3-OH,7Z)/10:0(3-OH)); NAD; NADP; NADPH; Pyrophosphate; Thymidine 5'-triphosphate; Water

Summary
Rhamnolipids (RL) consist of a fatty acyl moiety composed of a 3-(3-hydroxyalkanoyloxy)alkaloid acid (HAA) and a sugar moiety composed of one or two rhamnose sugars. Rhamnolipids function as surfactants and virulence factors and are involved in biofilm formation and cell motility. The rhamnose sugar component is produced via the dTDP-L-rhamnose biosynthetic pathway which forms dTDP-L-rhamnose from glucose 6-phosphate (G6P) in five steps. First, glucose 6-phosphate is converted into glucose 1-phosphate (G1P) via the enzyme phosphoglucomutase (AlgC). Second, glucose 1-phosphate is converted into dTDP-D-glucose via the enzyme glucose-1-phosphate thymidylyltransferase (RmlA). Third, dTDP-D-glucose is converted into dTDP-4-dehydro-6-deoxy-D-glucose via the enzyme dTDP-glucose 4,6-dehydratase (RmlB). Fourth, dTDP-4-dehydro-6-deoxy-D-glucose is converted into dTDP-4-dehydro-L-rhamnose via the enzyme dTDP-4-dehydrorhamnose 3,5-epimerase (RmlC). Fifth, dTDP-4-dehydro-L-rhamnose is converted into dTDP-L-rhamnose via the enzyme dTDP-4-dehydrorhamnose reductase (RmlD). The HAA component is synthesized from 3-hydroxyacyl-[acyl-carrier protein] diverted from fatty acid biosynthesis via the enzyme 3-(3-hydroxydecanoyloxy)decanoate synthase (RhIA). The final step in rhamnolipid biosynthesis is the formation of the glycosidic link between the rhamnose sugar component and the HAA component. This is accomplished by two rhamnosyltransferases (RhlB and RhlC) which catalyze sequential glycosyl transfer reactions to first form mono-rhamnolipids (via RhIB) and then di-rhamnolipids (via RhIC). RHlA, RHlB, and RHlC are associated with the inner membrane.

References
PMID 16160828, PMID 10521708, PMID 30919102, PMID 28599506, PMID 18326581